One subsystem of KBase model GCF_000732945.1, a genome-scale metabolic model of Corynebacterium atypicum: 16 reactions and 8 genes.
The model file names no subsystems; reactions are grouped by the subsystem or pathway that their identifiers have in BiGG, VMH, KEGG or MetaCyc, so a group may be only a fragment of its pathway.

- FAD + L-Proline ⇌ FADH2 + 1-Pyrroline-5-carboxylate in the cytosol. Proline dehydrogenase (EC 1.5.99.8), encoded by CATYP_RS09260.
- NADP + L-Proline ⇌ NADPH + 2 H+ + 1-Pyrroline-5-carboxylate in the cytosol. L-Proline:NADP+ 5-oxidoreductase (EC 1.5.1.2), encoded by CATYP_RS01565.
- NAD + L-Proline ⇌ NADH + 2 H+ + 1-Pyrroline-5-carboxylate in the cytosol. L-Proline:NAD+ 5-oxidoreductase (EC 1.5.1.2), encoded by CATYP_RS01565.
- ATP + N-Acetyl-L-glutamate ⇌ ADP + n-acetylglutamyl-phosphate in the cytosol. ATP:N-acetyl-L-glutamate 5-phosphotransferase (EC 2.7.2.8), encoded by CATYP_RS05625.
- NADPH + H+ + n-acetylglutamyl-phosphate → NADP + Phosphate + 2-Acetamido-5-oxopentanoate in the cytosol. N-acetyl-L-glutamate-5-semialdehyde:NADP+ 5-oxidoreductase (phosphrylating) (EC 1.2.1.38), encoded by CATYP_RS05635.
- 2-Oxoglutarate + N-Acetylornithine ⇌ L-Glutamate + 2-Acetamido-5-oxopentanoate in the cytosol. N2-Acetyl-L-ornithine:2-oxoglutarate aminotransferase (EC 2.6.1.11), encoded by CATYP_RS05620.
- ATP + L-Glutamate ⇌ ADP + L-Glutamyl 5-phosphate in the cytosol. ATP:L-glutamate 5-phosphotransferase (EC 2.7.2.11), encoded by CATYP_RS07920.
- NADPH + H+ + L-Glutamyl 5-phosphate → NADP + Phosphate + L-Glutamate5-semialdehyde in the cytosol. L-glutamate-5-semialdehyde:NADP+ 5-oxidoreductase (phosphorylating) (EC 1.2.1.41), encoded by CATYP_RS07905.
- L-Glutamate5-semialdehyde → H2O + H+ + 1-Pyrroline-5-carboxylate in the cytosol. L-glutamate 5-semialdehyde dehydratase (spontaneous), no gene assigned.
- H2O + NAD + L-Glutamate5-semialdehyde → NADH + L-Glutamate + 2 H+ in the cytosol. L-Glutamate 5-semialdehyde:NAD+ oxidoreductase (EC 1.2.1.88, 1.5.1.12), encoded by CATYP_RS09260.
- L-Glutamate + L-Glutamate5-semialdehyde → 2-Oxoglutarate + Ornithine in the cytosol. L-Ornithine:2-oxo-acid aminotransferase (EC 2.6.1.13), no gene assigned.
- Ornithine + H+ → CO2 + Putrescine in the cytosol. L-ornithine carboxy-lyase (putrescine-forming) (EC 4.1.1.17), no gene assigned.
- Ornithine + Carbamoylphosphate → Phosphate + H+ + Citrulline in the cytosol. Carbamoyl-phosphate:L-ornithine carbamoyltransferase (EC 2.1.3.3), no gene assigned.
- FAD + trans-4-Hydroxy-L-proline ⇌ FADH2 + 3-Hydroxy-L-1-pyrroline-5-carboxylate in the cytosol. trans-4-Hydroxy-L-proline:(acceptor) oxidoreductase (EC 1.5.-.-), encoded by CATYP_RS09260.
- H2O + NADP + 4-Aminobutanal → NADPH + 2 H+ + GABA in the cytosol. 4-Aminobutyraldehyde:NAD+ oxidoreductase (EC 1.2.1.3), encoded by CATYP_RS00230.
- H2O + NAD + 4-Aminobutanal → NADH + 2 H+ + GABA in the cytosol. 4-aminobutanal:NAD+ 1-oxidoreductase (EC 1.2.1.-, 1.2.1.19, 1.2.1.3), encoded by CATYP_RS00230.

Genes: CATYP_RS07920, CATYP_RS09260, CATYP_RS05620, CATYP_RS05625, CATYP_RS01565, CATYP_RS00230, CATYP_RS07905, CATYP_RS05635

Subsystem: Arginine and proline metabolism